One subsystem of model_lplantarum_diamond (BioSystemsUM/merlinv4_paper), a genome-scale metabolic model of Lactiplantibacillus plantarum WCFS1: 10 reactions and 11 genes.

- H2O + sn-Glycero-3-phosphoethanolamine <=> sn-Glycerol 3-phosphate + Ethanolamine in the inside. sn-Glycero-3-phosphoethanolamine + H2O <=> Ethanolamine + sn-Glycerol 3-phosphate (EC 3.1.4.46, 3.1.4.2), encoded by lp_2582 or lp_2344 or lp_1578. KEGG R01470.
- sn-Glycerol 3-phosphate + CDP-diacylglycerol <=> CMP + Phosphatidylglycerophosphate in the inside. CDP-diacylglycerol + sn-Glycerol 3-phosphate <=> CMP + Phosphatidylglycerophosphate (EC 2.7.8.5), encoded by lp_2303. KEGG R01801.
- sn-Glycerol 3-phosphate + Acyl phosphate <=> 1-Acyl-sn-glycerol 3-phosphate + Orthophosphate in the inside. Acyl phosphate + sn-Glycerol 3-phosphate <=> 1-Acyl-sn-glycerol 3-phosphate + Orthophosphate (EC 2.3.1.275), encoded by lp_1842. KEGG R12241.
- Oxygen + sn-Glycerol 3-phosphate <=> Glycerone phosphate + Hydrogen peroxide in the inside. sn-Glycerol 3-phosphate + Oxygen <=> Glycerone phosphate + Hydrogen peroxide (EC 1.1.3.21), encoded by lp_0371. KEGG R00846.
- sn-Glycerol 3-phosphate + NADP+ <=> H+ + Glycerone phosphate + NADPH in the inside. sn-Glycerol 3-phosphate + NADP+ <=> Glycerone phosphate + NADPH + H+ (EC 1.1.1.94), encoded by lp_0756. KEGG R00844.
- sn-Glycerol 3-phosphate + NAD+ <=> H+ + Glycerone phosphate + NADH in the inside. sn-Glycerol 3-phosphate + NAD+ <=> Glycerone phosphate + NADH + H+ (EC 1.1.1.8, 1.1.1.94), encoded by lp_0756. KEGG R00842.
- H2O + sn-Glycero-3-phosphocholine <=> Choline + sn-Glycerol 3-phosphate in the inside. sn-Glycero-3-phosphocholine + H2O <=> Choline + sn-Glycerol 3-phosphate (EC 3.1.4.46, 3.1.4.2), encoded by lp_1578 or lp_2582 or lp_2344. KEGG R01030.
- sn-Glycerol 3-phosphate + CTP <=> Diphosphate + CDP-glycerol in the inside. CTP + sn-Glycerol 3-phosphate <=> Diphosphate + CDP-glycerol (EC 2.7.7.39), encoded by lp_0267 or lp_1248. KEGG R00856.
- ATP + 1,2-Diacyl-sn-glycerol <=> ADP + Phosphatidate in the inside. ATP + 1,2-Diacyl-sn-glycerol <=> ADP + Phosphatidate (EC 2.7.1.107), encoded by lp_1150. KEGG R02240.
- Phosphatidate + CTP <=> Diphosphate + CDP-diacylglycerol in the inside. CTP + Phosphatidate <=> Diphosphate + CDP-diacylglycerol (EC 2.7.7.41), encoded by lp_2050. KEGG R01799.

Genes: lp_2582, lp_2344, lp_1578, lp_2303, lp_1842, lp_2050, lp_0371, lp_0756, lp_0267, lp_1248, lp_1150

Subsystem: Glycerophospholipid metabolism